Transport in Escherichia coli str. K-12 substr. MG1655 (part 22 of 50)
Subsystem of results_no_weight_file (opencobra/cobratoolbox), a genome-scale metabolic model of Escherichia coli str. K-12 substr. MG1655. It holds 14343 reactions.
The model file names no subsystems; reactions are grouped by the subsystem or pathway that their identifiers have in BiGG, VMH, KEGG or MetaCyc, so a group may be only a fragment of its pathway.

- Iridodial [periplasm] <-> Iridodial [cytosol]. Transport of-C06069 ([c] to[p]), no gene assigned.
- Iridotrial [extracellular space] <-> Iridotrial [cytosol]. Transport of-C06070 ([c] to[e]), no gene assigned.
- Iridotrial [periplasm] <-> Iridotrial [cytosol]. Transport of-C06070 ([c] to[p]), no gene assigned.
- Deoxyloganin [extracellular space] <-> Deoxyloganin [cytosol]. Transport of-C06071 ([c] to[e]), no gene assigned.
- Deoxyloganin [periplasm] <-> Deoxyloganin [cytosol]. Transport of-C06071 ([c] to[p]), no gene assigned.
- Indole alkaloid [extracellular space] <-> Indole alkaloid [cytosol]. Transport of-C06073 ([c] to[e]), no gene assigned.
- Indole alkaloid [periplasm] <-> Indole alkaloid [cytosol]. Transport of-C06073 ([c] to[p]), no gene assigned.
- Myrcene [extracellular space] <-> Myrcene [cytosol]. Transport of-C06074 ([c] to[e]), no gene assigned.
- Myrcene [periplasm] <-> Myrcene [cytosol]. Transport of-C06074 ([c] to[p]), no gene assigned.
- Terpinolene [extracellular space] <-> Terpinolene [cytosol]. Transport of-C06075 ([c] to[e]), no gene assigned.
- Terpinolene [periplasm] <-> Terpinolene [cytosol]. Transport of-C06075 ([c] to[p]), no gene assigned.
- Camphene [extracellular space] <-> Camphene [cytosol]. Transport of-C06076 ([c] to[e]), no gene assigned.
- Camphene [periplasm] <-> Camphene [cytosol]. Transport of-C06076 ([c] to[p]), no gene assigned.
- Pinene [extracellular space] <-> Pinene [cytosol]. Transport of-C06077 ([c] to[e]), no gene assigned.
- Pinene [periplasm] <-> Pinene [cytosol]. Transport of-C06077 ([c] to[p]), no gene assigned.
- PR Toxin [extracellular space] <-> PR Toxin [cytosol]. Transport of-C06079 ([c] to[e]), no gene assigned.
- PR Toxin [periplasm] <-> PR Toxin [cytosol]. Transport of-C06079 ([c] to[p]), no gene assigned.
- Nivalenol [extracellular space] <-> Nivalenol [cytosol]. Transport of-C06080 ([c] to[e]), no gene assigned.
- Nivalenol [periplasm] <-> Nivalenol [cytosol]. Transport of-C06080 ([c] to[p]), no gene assigned.
- (-)-ABA [extracellular space] <-> (-)-ABA [cytosol]. Transport of-C06082 ([c] to[e]), no gene assigned.
- (-)-ABA [periplasm] <-> (-)-ABA [cytosol]. Transport of-C06082 ([c] to[p]), no gene assigned.
- Tetrahymanol [extracellular space] <-> Tetrahymanol [cytosol]. Transport of-C06083 ([c] to[e]), no gene assigned.
- Tetrahymanol [periplasm] <-> Tetrahymanol [cytosol]. Transport of-C06083 ([c] to[p]), no gene assigned.
- Hopanoid [extracellular space] <-> Hopanoid [cytosol]. Transport of-C06084 ([c] to[e]), no gene assigned.
- Hopanoid [periplasm] <-> Hopanoid [cytosol]. Transport of-C06084 ([c] to[p]), no gene assigned.
- Triterpenoid [extracellular space] <-> Triterpenoid [cytosol]. Transport of-C06085 ([c] to[e]), no gene assigned.
- Triterpenoid [periplasm] <-> Triterpenoid [cytosol]. Transport of-C06085 ([c] to[p]), no gene assigned.
- Pimaradiene [extracellular space] <-> Pimaradiene [cytosol]. Transport of-C06086 ([c] to[e]), no gene assigned.
- Pimaradiene [periplasm] <-> Pimaradiene [cytosol]. Transport of-C06086 ([c] to[p]), no gene assigned.
- Abietate [extracellular space] <-> Abietate [cytosol]. Transport of-C06087 ([c] to[e]), no gene assigned.
- Abietate [periplasm] <-> Abietate [cytosol]. Transport of-C06087 ([c] to[p]), no gene assigned.
- Aphidicolin [extracellular space] <-> Aphidicolin [cytosol]. Transport of-C06088 ([c] to[e]), no gene assigned.
- Aphidicolin [periplasm] <-> Aphidicolin [cytosol]. Transport of-C06088 ([c] to[p]), no gene assigned.
- Copalyl diphosphate [extracellular space] <-> Copalyl diphosphate [cytosol]. Transport of-C06089 ([c] to[e]), no gene assigned.
- Copalyl diphosphate [periplasm] <-> Copalyl diphosphate [cytosol]. Transport of-C06089 ([c] to[p]), no gene assigned.
- ent-Kaurene [extracellular space] <-> ent-Kaurene [cytosol]. Transport of-C06090 ([c] to[e]), no gene assigned.
- ent-Kaurene [periplasm] <-> ent-Kaurene [cytosol]. Transport of-C06090 ([c] to[p]), no gene assigned.
- Aconitine [extracellular space] <-> Aconitine [cytosol]. Transport of-C06091 ([c] to[e]), no gene assigned.
- Aconitine [periplasm] <-> Aconitine [cytosol]. Transport of-C06091 ([c] to[p]), no gene assigned.
- Veatchine [extracellular space] <-> Veatchine [cytosol]. Transport of-C06092 ([c] to[e]), no gene assigned.
- Veatchine [periplasm] <-> Veatchine [cytosol]. Transport of-C06092 ([c] to[p]), no gene assigned.
- Gibberellin A12 aldehyde [extracellular space] <-> Gibberellin A12 aldehyde [cytosol]. Transport of-C06093 ([c] to[e]), no gene assigned.
- Gibberellin A12 aldehyde [periplasm] <-> Gibberellin A12 aldehyde [cytosol]. Transport of-C06093 ([c] to[p]), no gene assigned.
- Gibberellin A53 [extracellular space] <-> Gibberellin A53 [cytosol]. Transport of-C06094 ([c] to[e]), no gene assigned.
- Gibberellin A53 [periplasm] <-> Gibberellin A53 [cytosol]. Transport of-C06094 ([c] to[p]), no gene assigned.
- Gibberellin A44 diacid [extracellular space] <-> Gibberellin A44 diacid [cytosol]. Transport of-C06095 ([c] to[e]), no gene assigned.
- Gibberellin A44 diacid [periplasm] <-> Gibberellin A44 diacid [cytosol]. Transport of-C06095 ([c] to[p]), no gene assigned.
- Gibberellin A29 [extracellular space] <-> Gibberellin A29 [cytosol]. Transport of-C06096 ([c] to[e]), no gene assigned.
- Gibberellin A29 [periplasm] <-> Gibberellin A29 [cytosol]. Transport of-C06096 ([c] to[p]), no gene assigned.
- Zeaxanthin [extracellular space] <-> Zeaxanthin [cytosol]. Transport of-C06098 ([c] to[e]), no gene assigned.
- Zeaxanthin [periplasm] <-> Zeaxanthin [cytosol]. Transport of-C06098 ([c] to[p]), no gene assigned.
- (+)-Limonene [extracellular space] <-> (+)-Limonene [cytosol]. Transport of-C06099 ([c] to[e]), no gene assigned.
- (+)-Limonene [periplasm] <-> (+)-Limonene [cytosol]. Transport of-C06099 ([c] to[p]), no gene assigned.
- 6-Oxohexanoate [extracellular space] <-> 6-Oxohexanoate [cytosol]. Transport of-C06102 ([c] to[e]), no gene assigned.
- 6-Oxohexanoate [periplasm] <-> 6-Oxohexanoate [cytosol]. Transport of-C06102 ([c] to[p]), no gene assigned.
- 6-Hydroxyhexanoate [extracellular space] <-> 6-Hydroxyhexanoate [cytosol]. Transport of-C06103 ([c] to[e]), no gene assigned.
- 6-Hydroxyhexanoate [periplasm] <-> 6-Hydroxyhexanoate [cytosol]. Transport of-C06103 ([c] to[p]), no gene assigned.
- Adipate [extracellular space] <-> Adipate [cytosol]. Transport of-C06104 ([c] to[e]), no gene assigned.
- Adipate [periplasm] <-> Adipate [cytosol]. Transport of-C06104 ([c] to[p]), no gene assigned.
- Cyclohexan-1,2-dione [extracellular space] <-> Cyclohexan-1,2-dione [cytosol]. Transport of-C06105 ([c] to[e]), no gene assigned.
- Cyclohexan-1,2-dione [periplasm] <-> Cyclohexan-1,2-dione [cytosol]. Transport of-C06105 ([c] to[p]), no gene assigned.
- HFA [extracellular space] <-> HFA [cytosol]. Transport of-C06108 ([c] to[e]), no gene assigned.
- HFA [periplasm] <-> HFA [cytosol]. Transport of-C06108 ([c] to[p]), no gene assigned.
- Cytochrome P-450 oxidized form [extracellular space] <-> Cytochrome P-450 oxidized form [cytosol]. Transport of-C06109 ([c] to[e]), no gene assigned.
- Cytochrome P-450 oxidized form [periplasm] <-> Cytochrome P-450 oxidized form [cytosol]. Transport of-C06109 ([c] to[p]), no gene assigned.
- Cytochrome P-450 reduced form [extracellular space] <-> Cytochrome P-450 reduced form [cytosol]. Transport of-C06110 ([c] to[e]), no gene assigned.
- Cytochrome P-450 reduced form [periplasm] <-> Cytochrome P-450 reduced form [cytosol]. Transport of-C06110 ([c] to[p]), no gene assigned.
- NPP [extracellular space] <-> NPP [cytosol]. Transport of-C06111 ([c] to[e]), no gene assigned.
- NPP [periplasm] <-> NPP [cytosol]. Transport of-C06111 ([c] to[p]), no gene assigned.
- Glu-tRNA(Gln) [extracellular space] <-> Glu-tRNA(Gln) [cytosol]. Transport of-C06112 ([c] to[e]), no gene assigned.
- Glu-tRNA(Gln) [periplasm] <-> Glu-tRNA(Gln) [cytosol]. Transport of-C06112 ([c] to[p]), no gene assigned.
- Asp-tRNA(Asn) [extracellular space] <-> Asp-tRNA(Asn) [cytosol]. Transport of-C06113 ([c] to[e]), no gene assigned.
- Asp-tRNA(Asn) [periplasm] <-> Asp-tRNA(Asn) [cytosol]. Transport of-C06113 ([c] to[p]), no gene assigned.
- 4-(4-Deoxy-alpha-D-gluc-4-enuronosyl)-D-galacturonate [extracellular space] <-> 4-(4-Deoxy-alpha-D-gluc-4-enuronosyl)-D-galacturonate [cytosol]. Transport of-C06118 ([c] to[e]), no gene assigned.
- 4-(4-Deoxy-alpha-D-gluc-4-enuronosyl)-D-galacturonate [periplasm] <-> 4-(4-Deoxy-alpha-D-gluc-4-enuronosyl)-D-galacturonate [cytosol]. Transport of-C06118 ([c] to[p]), no gene assigned.
- 3-Ketosphingosine [extracellular space] <-> 3-Ketosphingosine [cytosol]. Transport of-C06121 ([c] to[e]), no gene assigned.
- 3-Ketosphingosine [periplasm] <-> 3-Ketosphingosine [cytosol]. Transport of-C06121 ([c] to[p]), no gene assigned.
- Sphingosine 1-phosphate [extracellular space] <-> Sphingosine 1-phosphate [cytosol]. Transport of-C06124 ([c] to[e]), no gene assigned.
- Sphingosine 1-phosphate [periplasm] <-> Sphingosine 1-phosphate [cytosol]. Transport of-C06124 ([c] to[p]), no gene assigned.
- Sulfatide [extracellular space] <-> Sulfatide [cytosol]. Transport of-C06125 ([c] to[e]), no gene assigned.
- Sulfatide [periplasm] <-> Sulfatide [cytosol]. Transport of-C06125 ([c] to[p]), no gene assigned.
- GM4 [extracellular space] <-> GM4 [cytosol]. Transport of-C06128 ([c] to[e]), no gene assigned.
- GM4 [periplasm] <-> GM4 [cytosol]. Transport of-C06128 ([c] to[p]), no gene assigned.
- Ceramidepentasaccharide [extracellular space] <-> Ceramidepentasaccharide [cytosol]. Transport of-C06129 ([c] to[e]), no gene assigned.
- Ceramidepentasaccharide [periplasm] <-> Ceramidepentasaccharide [cytosol]. Transport of-C06129 ([c] to[p]), no gene assigned.
- Gal-alpha1->3(Fuc-alpha1->2)Gal-beta1->3GlcNAc-beta1->3LacCer [extracellular space] <-> Gal-alpha1->3(Fuc-alpha1->2)Gal-beta1->3GlcNAc-beta1->3LacCer [cytosol]. Transport of-C06130 ([c] to[e]), no gene assigned.
- Gal-alpha1->3(Fuc-alpha1->2)Gal-beta1->3GlcNAc-beta1->3LacCer [periplasm] <-> Gal-alpha1->3(Fuc-alpha1->2)Gal-beta1->3GlcNAc-beta1->3LacCer [cytosol]. Transport of-C06130 ([c] to[p]), no gene assigned.
- Fuc-alpha1->2Gal-beta1->3GlcNAc-beta1->3Gal-beta1->4Glc-beta1-1'Cer [extracellular space] <-> Fuc-alpha1->2Gal-beta1->3GlcNAc-beta1->3Gal-beta1->4Glc-beta1-1'Cer [cytosol]. Transport of-C06131 ([c] to[e]), no gene assigned.
- Fuc-alpha1->2Gal-beta1->3GlcNAc-beta1->3Gal-beta1->4Glc-beta1-1'Cer [periplasm] <-> Fuc-alpha1->2Gal-beta1->3GlcNAc-beta1->3Gal-beta1->4Glc-beta1-1'Cer [cytosol]. Transport of-C06131 ([c] to[p]), no gene assigned.
- Type A glycolipid [extracellular space] <-> Type A glycolipid [cytosol]. Transport of-C06132 ([c] to[e]), no gene assigned.
- Type A glycolipid [periplasm] <-> Type A glycolipid [cytosol]. Transport of-C06132 ([c] to[p]), no gene assigned.
- GD3 [extracellular space] <-> GD3 [cytosol]. Transport of-C06133 ([c] to[e]), no gene assigned.
- GD3 [periplasm] <-> GD3 [cytosol]. Transport of-C06133 ([c] to[p]), no gene assigned.
- GD2 [extracellular space] <-> GD2 [cytosol]. Transport of-C06134 ([c] to[e]), no gene assigned.
- GD2 [periplasm] <-> GD2 [cytosol]. Transport of-C06134 ([c] to[p]), no gene assigned.
- GA2 [extracellular space] <-> GA2 [cytosol]. Transport of-C06135 ([c] to[e]), no gene assigned.
- GA2 [periplasm] <-> GA2 [cytosol]. Transport of-C06135 ([c] to[p]), no gene assigned.
- GA1 [extracellular space] <-> GA1 [cytosol]. Transport of-C06136 ([c] to[e]), no gene assigned.
- GA1 [periplasm] <-> GA1 [cytosol]. Transport of-C06136 ([c] to[p]), no gene assigned.
- GT1a [extracellular space] <-> GT1a [cytosol]. Transport of-C06138 ([c] to[e]), no gene assigned.
- GT1a [periplasm] <-> GT1a [cytosol]. Transport of-C06138 ([c] to[p]), no gene assigned.
- GQ1 [extracellular space] <-> GQ1 [cytosol]. Transport of-C06139 ([c] to[e]), no gene assigned.
- GQ1 [periplasm] <-> GQ1 [cytosol]. Transport of-C06139 ([c] to[p]), no gene assigned.
- GT1b [extracellular space] <-> GT1b [cytosol]. Transport of-C06140 ([c] to[e]), no gene assigned.
- GT1b [periplasm] <-> GT1b [cytosol]. Transport of-C06140 ([c] to[p]), no gene assigned.
- GD1b [extracellular space] <-> GD1b [cytosol]. Transport of-C06141 ([c] to[e]), no gene assigned.
- GD1b [periplasm] <-> GD1b [cytosol]. Transport of-C06141 ([c] to[p]), no gene assigned.
- n-Butanol [extracellular space] <-> n-Butanol [cytosol]. Transport of-C06142 ([c] to[e]), no gene assigned.
- n-Butanol [periplasm] <-> n-Butanol [cytosol]. Transport of-C06142 ([c] to[p]), no gene assigned.
- Poly-beta-hydroxybutyrate [extracellular space] <-> Poly-beta-hydroxybutyrate [cytosol]. Transport of-C06143 ([c] to[e]), no gene assigned.
- Poly-beta-hydroxybutyrate [periplasm] <-> Poly-beta-hydroxybutyrate [cytosol]. Transport of-C06143 ([c] to[p]), no gene assigned.
- 3-Butynoate [extracellular space] <-> 3-Butynoate [cytosol]. Transport of-C06144 ([c] to[e]), no gene assigned.
- 3-Butynoate [periplasm] <-> 3-Butynoate [cytosol]. Transport of-C06144 ([c] to[p]), no gene assigned.
- 3-Butyn-1-al [extracellular space] <-> 3-Butyn-1-al [cytosol]. Transport of-C06145 ([c] to[e]), no gene assigned.
- 3-Butyn-1-al [periplasm] <-> 3-Butyn-1-al [cytosol]. Transport of-C06145 ([c] to[p]), no gene assigned.
- 3-Butyn-1-ol [extracellular space] <-> 3-Butyn-1-ol [cytosol]. Transport of-C06146 ([c] to[e]), no gene assigned.
- 3-Butyn-1-ol [periplasm] <-> 3-Butyn-1-ol [cytosol]. Transport of-C06146 ([c] to[p]), no gene assigned.
- ((R)-3-Hydroxybutanoyl)(n-2) [extracellular space] <-> ((R)-3-Hydroxybutanoyl)(n-2) [cytosol]. Transport of-C06147 ([c] to[e]), no gene assigned.
- ((R)-3-Hydroxybutanoyl)(n-2) [periplasm] <-> ((R)-3-Hydroxybutanoyl)(n-2) [cytosol]. Transport of-C06147 ([c] to[p]), no gene assigned.
- 6-(3'-Triphosphoryl-1'-methylglyceryl)-7-methyl-7,8-dihydrobiopterin [extracellular space] <-> 6-(3'-Triphosphoryl-1'-methylglyceryl)-7-methyl-7,8-dihydrobiopterin [cytosol]. Transport of-C06149 ([c] to[e]), no gene assigned.
- 6-(3'-Triphosphoryl-1'-methylglyceryl)-7-methyl-7,8-dihydrobiopterin [periplasm] <-> 6-(3'-Triphosphoryl-1'-methylglyceryl)-7-methyl-7,8-dihydrobiopterin [cytosol]. Transport of-C06149 ([c] to[p]), no gene assigned.
- 2-Dehydro-3-deoxy-D-fuconate [extracellular space] <-> 2-Dehydro-3-deoxy-D-fuconate [cytosol]. Transport of-C06159 ([c] to[e]), no gene assigned.
- 2-Dehydro-3-deoxy-D-fuconate [periplasm] <-> 2-Dehydro-3-deoxy-D-fuconate [cytosol]. Transport of-C06159 ([c] to[p]), no gene assigned.
- (S)-Norcoclaurine [extracellular space] <-> (S)-Norcoclaurine [cytosol]. Transport of-C06160 ([c] to[e]), no gene assigned.
- (S)-Norcoclaurine [periplasm] <-> (S)-Norcoclaurine [cytosol]. Transport of-C06160 ([c] to[p]), no gene assigned.
- (S)-Coclaurine [extracellular space] <-> (S)-Coclaurine [cytosol]. Transport of-C06161 ([c] to[e]), no gene assigned.
- (S)-Coclaurine [periplasm] <-> (S)-Coclaurine [cytosol]. Transport of-C06161 ([c] to[p]), no gene assigned.
- Sanguinarine [extracellular space] <-> Sanguinarine [cytosol]. Transport of-C06162 ([c] to[e]), no gene assigned.
- Sanguinarine [periplasm] <-> Sanguinarine [cytosol]. Transport of-C06162 ([c] to[p]), no gene assigned.
- (S)-cis-N-methylstylopine [extracellular space] <-> (S)-cis-N-methylstylopine [cytosol]. Transport of-C06163 ([c] to[e]), no gene assigned.
- (S)-cis-N-methylstylopine [periplasm] <-> (S)-cis-N-methylstylopine [cytosol]. Transport of-C06163 ([c] to[p]), no gene assigned.
- Macarpine [extracellular space] <-> Macarpine [cytosol]. Transport of-C06165 ([c] to[e]), no gene assigned.
- Macarpine [periplasm] <-> Macarpine [cytosol]. Transport of-C06165 ([c] to[p]), no gene assigned.
- 1,2-Dehydroreticuline [extracellular space] <-> 1,2-Dehydroreticuline [cytosol]. Transport of-C06167 ([c] to[e]), no gene assigned.
- 1,2-Dehydroreticuline [periplasm] <-> 1,2-Dehydroreticuline [cytosol]. Transport of-C06167 ([c] to[p]), no gene assigned.
- Codeinone [extracellular space] <-> Codeinone [cytosol]. Transport of-C06171 ([c] to[e]), no gene assigned.
- Codeinone [periplasm] <-> Codeinone [cytosol]. Transport of-C06171 ([c] to[p]), no gene assigned.
- Neopinone [extracellular space] <-> Neopinone [cytosol]. Transport of-C06172 ([c] to[e]), no gene assigned.
- Neopinone [periplasm] <-> Neopinone [cytosol]. Transport of-C06172 ([c] to[p]), no gene assigned.
- Thebaine [extracellular space] <-> Thebaine [cytosol]. Transport of-C06173 ([c] to[e]), no gene assigned.
- Thebaine [periplasm] <-> Thebaine [cytosol]. Transport of-C06173 ([c] to[p]), no gene assigned.
- Codeine [extracellular space] <-> Codeine [cytosol]. Transport of-C06174 ([c] to[e]), no gene assigned.
- Codeine [periplasm] <-> Codeine [cytosol]. Transport of-C06174 ([c] to[p]), no gene assigned.
- Oripavine [extracellular space] <-> Oripavine [cytosol]. Transport of-C06175 ([c] to[e]), no gene assigned.
- Oripavine [periplasm] <-> Oripavine [cytosol]. Transport of-C06175 ([c] to[p]), no gene assigned.
- Senecionine [extracellular space] <-> Senecionine [cytosol]. Transport of-C06176 ([c] to[e]), no gene assigned.
- Senecionine [periplasm] <-> Senecionine [cytosol]. Transport of-C06176 ([c] to[p]), no gene assigned.
- Retronecine [extracellular space] <-> Retronecine [cytosol]. Transport of-C06177 ([c] to[e]), no gene assigned.
- Retronecine [periplasm] <-> Retronecine [cytosol]. Transport of-C06177 ([c] to[p]), no gene assigned.
- Hygrine [extracellular space] <-> Hygrine [cytosol]. Transport of-C06179 ([c] to[e]), no gene assigned.
- Hygrine [periplasm] <-> Hygrine [cytosol]. Transport of-C06179 ([c] to[p]), no gene assigned.
- Anabasine [extracellular space] <-> Anabasine [cytosol]. Transport of-C06180 ([c] to[e]), no gene assigned.
- Anabasine [periplasm] <-> Anabasine [cytosol]. Transport of-C06180 ([c] to[p]), no gene assigned.
- Piperideine [extracellular space] <-> Piperideine [cytosol]. Transport of-C06181 ([c] to[e]), no gene assigned.
- Piperideine [periplasm] <-> Piperideine [cytosol]. Transport of-C06181 ([c] to[p]), no gene assigned.
- Pelletierine [extracellular space] <-> Pelletierine [cytosol]. Transport of-C06182 ([c] to[e]), no gene assigned.
- Pelletierine [periplasm] <-> Pelletierine [cytosol]. Transport of-C06182 ([c] to[p]), no gene assigned.
- Anapheline [extracellular space] <-> Anapheline [cytosol]. Transport of-C06183 ([c] to[e]), no gene assigned.
- Anapheline [periplasm] <-> Anapheline [cytosol]. Transport of-C06183 ([c] to[p]), no gene assigned.
- N-Methylpelletierine [extracellular space] <-> N-Methylpelletierine [cytosol]. Transport of-C06184 ([c] to[e]), no gene assigned.
- N-Methylpelletierine [periplasm] <-> N-Methylpelletierine [cytosol]. Transport of-C06184 ([c] to[p]), no gene assigned.
- Slaframine [extracellular space] <-> Slaframine [cytosol]. Transport of-C06185 ([c] to[e]), no gene assigned.
- Slaframine [periplasm] <-> Slaframine [cytosol]. Transport of-C06185 ([c] to[p]), no gene assigned.
- Salicin-6P [extracellular space] <-> Salicin-6P [cytosol]. Transport of-C06188 ([c] to[e]), no gene assigned.
- Salicin-6P [periplasm] <-> Salicin-6P [cytosol]. Transport of-C06188 ([c] to[p]), no gene assigned.
- cDPG [extracellular space] <-> cDPG [cytosol]. Transport of-C06189 ([c] to[e]), no gene assigned.
- cDPG [periplasm] <-> cDPG [cytosol]. Transport of-C06189 ([c] to[p]), no gene assigned.
- Imidazolone [extracellular space] <-> Imidazolone [cytosol]. Transport of-C06195 ([c] to[e]), no gene assigned.
- Imidazolone [periplasm] <-> Imidazolone [cytosol]. Transport of-C06195 ([c] to[p]), no gene assigned.
- ApppA [extracellular space] <-> ApppA [cytosol]. Transport of-C06197 ([c] to[e]), no gene assigned.
- ApppA [periplasm] <-> ApppA [cytosol]. Transport of-C06197 ([c] to[p]), no gene assigned.
- UppppU [extracellular space] <-> UppppU [cytosol]. Transport of-C06198 ([c] to[e]), no gene assigned.
- UppppU [periplasm] <-> UppppU [cytosol]. Transport of-C06198 ([c] to[p]), no gene assigned.
- Hordenine [extracellular space] <-> Hordenine [cytosol]. Transport of-C06199 ([c] to[e]), no gene assigned.
- Hordenine [periplasm] <-> Hordenine [cytosol]. Transport of-C06199 ([c] to[p]), no gene assigned.
- 2,4-Dihydroxyhept-2-enedioate [extracellular space] <-> 2,4-Dihydroxyhept-2-enedioate [cytosol]. Transport of-C06201 ([c] to[e]), no gene assigned.
- 2,4-Dihydroxyhept-2-enedioate [periplasm] <-> 2,4-Dihydroxyhept-2-enedioate [cytosol]. Transport of-C06201 ([c] to[p]), no gene assigned.
- Salicylaldehyde [extracellular space] <-> Salicylaldehyde [cytosol]. Transport of-C06202 ([c] to[e]), no gene assigned.
- Salicylaldehyde [periplasm] <-> Salicylaldehyde [cytosol]. Transport of-C06202 ([c] to[p]), no gene assigned.
- trans-O-Hydroxybenzylidenepyruvate [extracellular space] <-> trans-O-Hydroxybenzylidenepyruvate [cytosol]. Transport of-C06203 ([c] to[e]), no gene assigned.
- trans-O-Hydroxybenzylidenepyruvate [periplasm] <-> trans-O-Hydroxybenzylidenepyruvate [cytosol]. Transport of-C06203 ([c] to[p]), no gene assigned.
- 2-Hydroxychromene-2-carboxylate [extracellular space] <-> 2-Hydroxychromene-2-carboxylate [cytosol]. Transport of-C06204 ([c] to[e]), no gene assigned.
- 2-Hydroxychromene-2-carboxylate [periplasm] <-> 2-Hydroxychromene-2-carboxylate [cytosol]. Transport of-C06204 ([c] to[p]), no gene assigned.
- 1,2-Dihydronaphthalene-1,2-diol [extracellular space] <-> 1,2-Dihydronaphthalene-1,2-diol [cytosol]. Transport of-C06205 ([c] to[e]), no gene assigned.
- 1,2-Dihydronaphthalene-1,2-diol [periplasm] <-> 1,2-Dihydronaphthalene-1,2-diol [cytosol]. Transport of-C06205 ([c] to[p]), no gene assigned.
- Benzoyl phosphate [extracellular space] <-> Benzoyl phosphate [cytosol]. Transport of-C06206 ([c] to[e]), no gene assigned.
- Benzoyl phosphate [periplasm] <-> Benzoyl phosphate [cytosol]. Transport of-C06206 ([c] to[p]), no gene assigned.
- 2,6-Dihydroxyphenylacetate [extracellular space] <-> 2,6-Dihydroxyphenylacetate [cytosol]. Transport of-C06207 ([c] to[e]), no gene assigned.
- 2,6-Dihydroxyphenylacetate [periplasm] <-> 2,6-Dihydroxyphenylacetate [cytosol]. Transport of-C06207 ([c] to[p]), no gene assigned.
- 2-Hydroxy-6-oxo-hept-2,4-dienoate [extracellular space] <-> 2-Hydroxy-6-oxo-hept-2,4-dienoate [cytosol]. Transport of-C06210 ([c] to[e]), no gene assigned.
- 2-Hydroxy-6-oxo-hept-2,4-dienoate [periplasm] <-> 2-Hydroxy-6-oxo-hept-2,4-dienoate [cytosol]. Transport of-C06210 ([c] to[p]), no gene assigned.
- N-Methylserotonin [extracellular space] <-> N-Methylserotonin [cytosol]. Transport of-C06212 ([c] to[e]), no gene assigned.
- N-Methylserotonin [periplasm] <-> N-Methylserotonin [cytosol]. Transport of-C06212 ([c] to[p]), no gene assigned.
- N-Methyltryptamine [extracellular space] <-> N-Methyltryptamine [cytosol]. Transport of-C06213 ([c] to[e]), no gene assigned.
- N-Methyltryptamine [periplasm] <-> N-Methyltryptamine [cytosol]. Transport of-C06213 ([c] to[p]), no gene assigned.
- Levan n [extracellular space] <-> Levan n [cytosol]. Transport of-C06215(m) ([c] to[e]), no gene assigned.
- Levan n [periplasm] <-> Levan n [cytosol]. Transport of-C06215(m) ([c] to[p]), no gene assigned.
- Levan n [extracellular space] <-> Levan n [cytosol]. Transport of-C06215(m+n) ([c] to[e]), no gene assigned.
- Levan n [periplasm] <-> Levan n [cytosol]. Transport of-C06215(m+n) ([c] to[p]), no gene assigned.
- Levan n [extracellular space] <-> Levan n [cytosol]. Transport of-C06215(n) ([c] to[e]), no gene assigned.
- Levan n [periplasm] <-> Levan n [cytosol]. Transport of-C06215(n) ([c] to[p]), no gene assigned.
- Celloheptaose [extracellular space] <-> Celloheptaose [cytosol]. Transport of-C06216 ([c] to[e]), no gene assigned.
- Celloheptaose [periplasm] <-> Celloheptaose [cytosol]. Transport of-C06216 ([c] to[p]), no gene assigned.
- Cellohexaose [extracellular space] <-> Cellohexaose [cytosol]. Transport of-C06217 ([c] to[e]), no gene assigned.
- Cellohexaose [periplasm] <-> Cellohexaose [cytosol]. Transport of-C06217 ([c] to[p]), no gene assigned.
- Cellopentaose [extracellular space] <-> Cellopentaose [cytosol]. Transport of-C06218 ([c] to[e]), no gene assigned.
- Cellopentaose [periplasm] <-> Cellopentaose [cytosol]. Transport of-C06218 ([c] to[p]), no gene assigned.
- Cellotriose [extracellular space] <-> Cellotriose [cytosol]. Transport of-C06219 ([c] to[e]), no gene assigned.
- Cellotriose [periplasm] <-> Cellotriose [cytosol]. Transport of-C06219 ([c] to[p]), no gene assigned.
- Sedoheptulose 1-phosphate [extracellular space] <-> Sedoheptulose 1-phosphate [cytosol]. Transport of-C06222 ([c] to[e]), no gene assigned.
- Sedoheptulose 1-phosphate [periplasm] <-> Sedoheptulose 1-phosphate [cytosol]. Transport of-C06222 ([c] to[p]), no gene assigned.
- 3,4-Dihydroxystyrene [extracellular space] <-> 3,4-Dihydroxystyrene [cytosol]. Transport of-C06224 ([c] to[e]), no gene assigned.
- 3,4-Dihydroxystyrene [periplasm] <-> 3,4-Dihydroxystyrene [cytosol]. Transport of-C06224 ([c] to[p]), no gene assigned.
- Ectoine [extracellular space] <-> Ectoine [cytosol]. Transport of-C06231 ([c] to[e]), no gene assigned.
- Ectoine [periplasm] <-> Ectoine [cytosol]. Transport of-C06231 ([c] to[p]), no gene assigned.
- 4-Methyl-L-glutamate [extracellular space] <-> 4-Methyl-L-glutamate [cytosol]. Transport of-C06234 ([c] to[e]), no gene assigned.
- 4-Methyl-L-glutamate [periplasm] <-> 4-Methyl-L-glutamate [cytosol]. Transport of-C06234 ([c] to[p]), no gene assigned.
- Acetamide [extracellular space] <-> Acetamide [cytosol]. Transport of-C06244 ([c] to[e]), no gene assigned.
- Acetamide [periplasm] <-> Acetamide [cytosol]. Transport of-C06244 ([c] to[p]), no gene assigned.
- Gla protein [extracellular space] <-> Gla protein [cytosol]. Transport of-C06246 ([c] to[e]), no gene assigned.
- Gla protein [periplasm] <-> Gla protein [cytosol]. Transport of-C06246 ([c] to[p]), no gene assigned.
- Gla protein precursor [extracellular space] <-> Gla protein precursor [cytosol]. Transport of-C06247 ([c] to[e]), no gene assigned.
- Gla protein precursor [periplasm] <-> Gla protein precursor [cytosol]. Transport of-C06247 ([c] to[p]), no gene assigned.
- Apo-[carboxylase] [extracellular space] <-> Apo-[carboxylase] [cytosol]. Transport of-C06249 ([c] to[e]), no gene assigned.
- Apo-[carboxylase] [periplasm] <-> Apo-[carboxylase] [cytosol]. Transport of-C06249 ([c] to[p]), no gene assigned.
- Holo-[carboxylase] [extracellular space] <-> Holo-[carboxylase] [cytosol]. Transport of-C06250 ([c] to[e]), no gene assigned.
- Holo-[carboxylase] [periplasm] <-> Holo-[carboxylase] [cytosol]. Transport of-C06250 ([c] to[p]), no gene assigned.
- Lysophospholipid [extracellular space] <-> Lysophospholipid [cytosol]. Transport of-C06254 ([c] to[e]), no gene assigned.
- Lysophospholipid [periplasm] <-> Lysophospholipid [cytosol]. Transport of-C06254 ([c] to[p]), no gene assigned.
- 2-Oxovalerate [extracellular space] <-> 2-Oxovalerate [cytosol]. Transport of-C06255 ([c] to[e]), no gene assigned.
- 2-Oxovalerate [periplasm] <-> 2-Oxovalerate [cytosol]. Transport of-C06255 ([c] to[p]), no gene assigned.
- Globin [extracellular space] <-> Globin [cytosol]. Transport of-C06258 ([c] to[e]), no gene assigned.
- Globin [periplasm] <-> Globin [cytosol]. Transport of-C06258 ([c] to[p]), no gene assigned.
- Ferrocytochrome b [extracellular space] <-> Ferrocytochrome b [cytosol]. Transport of-C06259 ([c] to[e]), no gene assigned.
- Ferrocytochrome b [periplasm] <-> Ferrocytochrome b [cytosol]. Transport of-C06259 ([c] to[p]), no gene assigned.
- Ferricytochrome b [extracellular space] <-> Ferricytochrome b [cytosol]. Transport of-C06260 ([c] to[e]), no gene assigned.
- Ferricytochrome b [periplasm] <-> Ferricytochrome b [cytosol]. Transport of-C06260 ([c] to[p]), no gene assigned.
- beta-Pinene [extracellular space] <-> beta-Pinene [cytosol]. Transport of-C06307 ([c] to[e]), no gene assigned.
- beta-Pinene [periplasm] <-> beta-Pinene [cytosol]. Transport of-C06307 ([c] to[p]), no gene assigned.
- alpha-Pinene [extracellular space] <-> alpha-Pinene [cytosol]. Transport of-C06308 ([c] to[e]), no gene assigned.
- alpha-Pinene [periplasm] <-> alpha-Pinene [cytosol]. Transport of-C06308 ([c] to[p]), no gene assigned.
- 22-Hopanol [extracellular space] <-> 22-Hopanol [cytosol]. Transport of-C06309 ([c] to[e]), no gene assigned.
- 22-Hopanol [periplasm] <-> 22-Hopanol [cytosol]. Transport of-C06309 ([c] to[p]), no gene assigned.
- Diploptene [extracellular space] <-> Diploptene [cytosol]. Transport of-C06310 ([c] to[e]), no gene assigned.
- Diploptene [periplasm] <-> Diploptene [cytosol]. Transport of-C06310 ([c] to[p]), no gene assigned.
- L-Tagatose 6-phosphate [extracellular space] <-> L-Tagatose 6-phosphate [cytosol]. Transport of-C06312 ([c] to[e]), no gene assigned.
- L-Tagatose 6-phosphate [periplasm] <-> L-Tagatose 6-phosphate [cytosol]. Transport of-C06312 ([c] to[p]), no gene assigned.
- Biopterin [extracellular space] <-> Biopterin [cytosol]. Transport of-C06313 ([c] to[e]), no gene assigned.
- Biopterin [periplasm] <-> Biopterin [cytosol]. Transport of-C06313 ([c] to[p]), no gene assigned.
- Lipoxin A4(1-) [extracellular space] <-> Lipoxin A4(1-) [cytosol]. Transport of-C06314 ([c] to[e]), no gene assigned.
- Lipoxin A4(1-) [periplasm] <-> Lipoxin A4(1-) [cytosol]. Transport of-C06314 ([c] to[p]), no gene assigned.
- Lipoxin B4(1-) [extracellular space] <-> Lipoxin B4(1-) [cytosol]. Transport of-C06315 ([c] to[e]), no gene assigned.
- Lipoxin B4(1-) [periplasm] <-> Lipoxin B4(1-) [cytosol]. Transport of-C06315 ([c] to[p]), no gene assigned.
- Dehydro-D-arabinono-1,4-lactone [extracellular space] <-> Dehydro-D-arabinono-1,4-lactone [cytosol]. Transport of-C06316 ([c] to[e]), no gene assigned.
- Dehydro-D-arabinono-1,4-lactone [periplasm] <-> Dehydro-D-arabinono-1,4-lactone [cytosol]. Transport of-C06316 ([c] to[p]), no gene assigned.
- Vanillyl alcohol [extracellular space] <-> Vanillyl alcohol [cytosol]. Transport of-C06317 ([c] to[e]), no gene assigned.
- Vanillyl alcohol [periplasm] <-> Vanillyl alcohol [cytosol]. Transport of-C06317 ([c] to[p]), no gene assigned.
- Terephthalate-1,2-cis-dihydrodiol [extracellular space] <-> Terephthalate-1,2-cis-dihydrodiol [cytosol]. Transport of-C06318 ([c] to[e]), no gene assigned.
- Terephthalate-1,2-cis-dihydrodiol [periplasm] <-> Terephthalate-1,2-cis-dihydrodiol [cytosol]. Transport of-C06318 ([c] to[p]), no gene assigned.
- Precorrin 6B [extracellular space] <-> Precorrin 6B [cytosol]. Transport of-C06319 ([c] to[e]), no gene assigned.
- Precorrin 6B [periplasm] <-> Precorrin 6B [cytosol]. Transport of-C06319 ([c] to[p]), no gene assigned.
- Precorrin 6A [extracellular space] <-> Precorrin 6A [cytosol]. Transport of-C06320 ([c] to[e]), no gene assigned.
- Precorrin 6A [periplasm] <-> Precorrin 6A [cytosol]. Transport of-C06320 ([c] to[p]), no gene assigned.
- cis-1,2-dihydroxybenzoate [extracellular space] <-> cis-1,2-dihydroxybenzoate [cytosol]. Transport of-C06321 ([c] to[e]), no gene assigned.
- cis-1,2-dihydroxybenzoate [periplasm] <-> cis-1,2-dihydroxybenzoate [cytosol]. Transport of-C06321 ([c] to[p]), no gene assigned.
- Cyclohexa-1,5-dienecarbonyl-CoA [extracellular space] <-> Cyclohexa-1,5-dienecarbonyl-CoA [cytosol]. Transport of-C06322 ([c] to[e]), no gene assigned.
- Cyclohexa-1,5-dienecarbonyl-CoA [periplasm] <-> Cyclohexa-1,5-dienecarbonyl-CoA [cytosol]. Transport of-C06322 ([c] to[p]), no gene assigned.
- 2-Benzazine [extracellular space] <-> 2-Benzazine [cytosol]. Transport of-C06323 ([c] to[e]), no gene assigned.
- 2-Benzazine [periplasm] <-> 2-Benzazine [cytosol]. Transport of-C06323 ([c] to[p]), no gene assigned.
- 1(2H)-Isoquinolinone [extracellular space] <-> 1(2H)-Isoquinolinone [cytosol]. Transport of-C06324 ([c] to[e]), no gene assigned.
- 1(2H)-Isoquinolinone [periplasm] <-> 1(2H)-Isoquinolinone [cytosol]. Transport of-C06324 ([c] to[p]), no gene assigned.
- Quinaldate [extracellular space] <-> Quinaldate [cytosol]. Transport of-C06325 ([c] to[e]), no gene assigned.
- Quinaldate [periplasm] <-> Quinaldate [cytosol]. Transport of-C06325 ([c] to[p]), no gene assigned.
- (2S)-2-{[1-(R)-Carboxyethyl]amino}pentanoate [extracellular space] <-> (2S)-2-{[1-(R)-Carboxyethyl]amino}pentanoate [cytosol]. Transport of-C06326 ([c] to[e]), no gene assigned.
- (2S)-2-{[1-(R)-Carboxyethyl]amino}pentanoate [periplasm] <-> (2S)-2-{[1-(R)-Carboxyethyl]amino}pentanoate [cytosol]. Transport of-C06326 ([c] to[p]), no gene assigned.
- Chelirubine [extracellular space] <-> Chelirubine [cytosol]. Transport of-C06327 ([c] to[e]), no gene assigned.
- Chelirubine [periplasm] <-> Chelirubine [cytosol]. Transport of-C06327 ([c] to[p]), no gene assigned.
- 6-Chlorohydroxyquinol [extracellular space] <-> 6-Chlorohydroxyquinol [cytosol]. Transport of-C06328 ([c] to[e]), no gene assigned.
- 6-Chlorohydroxyquinol [periplasm] <-> 6-Chlorohydroxyquinol [cytosol]. Transport of-C06328 ([c] to[p]), no gene assigned.
- 2-Chloromaleylacetate [extracellular space] <-> 2-Chloromaleylacetate [cytosol]. Transport of-C06329 ([c] to[e]), no gene assigned.
- 2-Chloromaleylacetate [periplasm] <-> 2-Chloromaleylacetate [cytosol]. Transport of-C06329 ([c] to[p]), no gene assigned.
- Quinoline-3,4-diol [extracellular space] <-> Quinoline-3,4-diol [cytosol]. Transport of-C06330 ([c] to[e]), no gene assigned.
- Quinoline-3,4-diol [periplasm] <-> Quinoline-3,4-diol [cytosol]. Transport of-C06330 ([c] to[p]), no gene assigned.
- 2-Methylquinoline-3,4-diol [extracellular space] <-> 2-Methylquinoline-3,4-diol [cytosol]. Transport of-C06331 ([c] to[e]), no gene assigned.
- 2-Methylquinoline-3,4-diol [periplasm] <-> 2-Methylquinoline-3,4-diol [cytosol]. Transport of-C06331 ([c] to[p]), no gene assigned.
- Orthanilic acid [extracellular space] <-> Orthanilic acid [cytosol]. Transport of-C06333 ([c] to[e]), no gene assigned.
- Orthanilic acid [periplasm] <-> Orthanilic acid [cytosol]. Transport of-C06333 ([c] to[p]), no gene assigned.
- Sulfanilic acid [extracellular space] <-> Sulfanilic acid [cytosol]. Transport of-C06335 ([c] to[e]), no gene assigned.
- Sulfanilic acid [periplasm] <-> Sulfanilic acid [cytosol]. Transport of-C06335 ([c] to[p]), no gene assigned.
- 3-Sulfocatechol [extracellular space] <-> 3-Sulfocatechol [cytosol]. Transport of-C06336 ([c] to[e]), no gene assigned.
- 3-Sulfocatechol [periplasm] <-> 3-Sulfocatechol [cytosol]. Transport of-C06336 ([c] to[p]), no gene assigned.
- Terephthalate [extracellular space] <-> Terephthalate [cytosol]. Transport of-C06337 ([c] to[e]), no gene assigned.
- Terephthalate [periplasm] <-> Terephthalate [cytosol]. Transport of-C06337 ([c] to[p]), no gene assigned.
- 2-Quinolone [extracellular space] <-> 2-Quinolone [cytosol]. Transport of-C06338 ([c] to[e]), no gene assigned.
- 2-Quinolone [periplasm] <-> 2-Quinolone [cytosol]. Transport of-C06338 ([c] to[p]), no gene assigned.
- 2,5,6-Trihydroxy-5,6-dihydroquinoline [extracellular space] <-> 2,5,6-Trihydroxy-5,6-dihydroquinoline [cytosol]. Transport of-C06339 ([c] to[e]), no gene assigned.
- 2,5,6-Trihydroxy-5,6-dihydroquinoline [periplasm] <-> 2,5,6-Trihydroxy-5,6-dihydroquinoline [cytosol]. Transport of-C06339 ([c] to[p]), no gene assigned.
- Quinolin-2,8-diol [extracellular space] <-> Quinolin-2,8-diol [cytosol]. Transport of-C06342 ([c] to[e]), no gene assigned.
- Quinolin-2,8-diol [periplasm] <-> Quinolin-2,8-diol [cytosol]. Transport of-C06342 ([c] to[p]), no gene assigned.
- Quinolin-4-ol [extracellular space] <-> Quinolin-4-ol [cytosol]. Transport of-C06343 ([c] to[e]), no gene assigned.
- Quinolin-4-ol [periplasm] <-> Quinolin-4-ol [cytosol]. Transport of-C06343 ([c] to[p]), no gene assigned.
- Norcoclaurine [extracellular space] <-> Norcoclaurine [cytosol]. Transport of-C06346 ([c] to[e]), no gene assigned.
- Norcoclaurine [periplasm] <-> Norcoclaurine [cytosol]. Transport of-C06346 ([c] to[p]), no gene assigned.
- Coclaurine [extracellular space] <-> Coclaurine [cytosol]. Transport of-C06348 ([c] to[e]), no gene assigned.
- Coclaurine [periplasm] <-> Coclaurine [cytosol]. Transport of-C06348 ([c] to[p]), no gene assigned.
- (R,S)-Norlaudanosoline [extracellular space] <-> (R,S)-Norlaudanosoline [cytosol]. Transport of-C06350 ([c] to[e]), no gene assigned.
- (R,S)-Norlaudanosoline [periplasm] <-> (R,S)-Norlaudanosoline [cytosol]. Transport of-C06350 ([c] to[p]), no gene assigned.
- 4-O-Methyl-myo-inositol [extracellular space] <-> 4-O-Methyl-myo-inositol [cytosol]. Transport of-C06352 ([c] to[e]), no gene assigned.
- 4-O-Methyl-myo-inositol [periplasm] <-> 4-O-Methyl-myo-inositol [cytosol]. Transport of-C06352 ([c] to[p]), no gene assigned.
- 2,3',4,6-Tetrahydroxybenzophenone [extracellular space] <-> 2,3',4,6-Tetrahydroxybenzophenone [cytosol]. Transport of-C06355 ([c] to[e]), no gene assigned.
- 2,3',4,6-Tetrahydroxybenzophenone [periplasm] <-> 2,3',4,6-Tetrahydroxybenzophenone [cytosol]. Transport of-C06355 ([c] to[p]), no gene assigned.
- 2,4,6-Trihydroxybenzophenone [extracellular space] <-> 2,4,6-Trihydroxybenzophenone [cytosol]. Transport of-C06356 ([c] to[e]), no gene assigned.
- 2,4,6-Trihydroxybenzophenone [periplasm] <-> 2,4,6-Trihydroxybenzophenone [cytosol]. Transport of-C06356 ([c] to[p]), no gene assigned.
- Alkyl cinnamate [extracellular space] <-> Alkyl cinnamate [cytosol]. Transport of-C06357 ([c] to[e]), no gene assigned.
- Alkyl cinnamate [periplasm] <-> Alkyl cinnamate [cytosol]. Transport of-C06357 ([c] to[p]), no gene assigned.
- Methyl cinnamate [extracellular space] <-> Methyl cinnamate [cytosol]. Transport of-C06358 ([c] to[e]), no gene assigned.
- Methyl cinnamate [periplasm] <-> Methyl cinnamate [cytosol]. Transport of-C06358 ([c] to[p]), no gene assigned.
- Ethyl cinnamate [extracellular space] <-> Ethyl cinnamate [cytosol]. Transport of-C06359 ([c] to[e]), no gene assigned.
- Ethyl cinnamate [periplasm] <-> Ethyl cinnamate [cytosol]. Transport of-C06359 ([c] to[p]), no gene assigned.